Path2Models BMID000000142604: Aminobenzoate degradation
Organism: Halobacillus halophilus (strain ATCC 35676 / DSM 2266 / JCM 20832 / NBRC 102448/ NCIMB 2269)
6 reactions and 6 genes.
The model assigns no subsystems; reactions are grouped by the KEGG pathway of their KEGG reaction, so a group may be only a fragment of its pathway. Arrows are two-way because the pipeline did not curate directions.

1. (S)-3-Hydroxybutanoyl-CoA hydro-lyase (MNXR1863_i), EC 4.2.1.-, 4.2.1.116, 4.2.1.17, 4.2.1.55
   H2O + crotonoyl-CoA(4-) <-> (S)-3-hydroxybutanoyl-CoA(4-)  (intracellular)
   Genes: HBHAL_3718

2. 4-Nitrophenyl phosphate phosphohydrolase (MNXR6332_i), EC 3.1.3.1, 3.1.3.2, 3.1.3.41
   H2O + 4-nitrophenyl phosphate <-> H(+) + 4-nitrophenolate + phosphate  (intracellular)
   Genes: HBHAL_1557

3. Parathion,reduced-flavoprotein:oxygen oxidoreductase (MNXR59817_i), EC 1.14.14.1
   H2O + an oxidized flavoprotein + paraoxon + sulfur <-> a reduced flavoprotein + parathion + dioxygen  (intracellular)
   Genes: HBHAL_1310

4. Benzoyl phosphate phosphohydrolase (MNXR59251_i), EC 3.6.1.7
   H2O + Benzoyl phosphate <-> 2 H(+) + benzoate + phosphate  (intracellular)
   Genes: HBHAL_3200

5. Acylamide aminohydrolase (MNXR9831_i), EC 3.5.1.13, 3.5.1.4, 3.5.5.1
   H2O + benzamide <-> NH4(+) + benzoate  (intracellular)
   Genes: HBHAL_4870

6. 3-hydroxy-5-oxohexanoyl-CoA:acetate CoA-transferase (MNXR60527_i), EC 2.8.3.-, 2.8.3.8
   acetate + 3-hydroxy-5- oxohexanoyl-CoA <-> acetyl-CoA(4-) + 3-hydroxy-5-oxohexanoate  (intracellular)
   Genes: HBHAL_4176